A KEGG organism pathway
Organism: Listeria monocytogenes FSL R2-561 (Prokaryotes > Bacteria > Bacilli > Listeria) (part 6 of 6)
Derived from the reference map by orthology, which does not show that the pathway is active here.

## Further reactions
- D-Tagatose 6-phosphate <=> D-Tagatose 1,6-bisphosphate. CTP + D-Tagatose 6-phosphate <=> CDP + D-Tagatose 1,6-bisphosphate (R03237, EC 2.7.1.11). Catalysed by 6-phosphofructokinase 1: LMKG_00637.
- D-Tagatose 6-phosphate <=> D-Tagatose 1,6-bisphosphate. UTP + D-Tagatose 6-phosphate <=> UDP + D-Tagatose 1,6-bisphosphate (R03238, EC 2.7.1.11). Catalysed by 6-phosphofructokinase 1: LMKG_00637.
- D-Tagatose 6-phosphate <=> D-Tagatose 1,6-bisphosphate. ITP + D-Tagatose 6-phosphate <=> IDP + D-Tagatose 1,6-bisphosphate (R03239, EC 2.7.1.11). Catalysed by 6-phosphofructokinase 1: LMKG_00637.
- myo-Inositol 4-phosphate <=> myo-Inositol. myo-Inositol 4-phosphate + H2O <=> myo-Inositol + Orthophosphate (R01186, EC 3.1.3.25). Catalysed by myo-inositol-1(or 4)-monophosphatase: LMKG_01855.
- Glycerone <=> Glycerone phosphate. Phosphoenolpyruvate + Glycerone <=> Pyruvate + Glycerone phosphate (R01012, EC 2.7.1.121). Catalysed by phosphoenolpyruvate---glycerone phosphotransferase subunit DhaK: LMKG_01566, LMKG_02144; phosphoenolpyruvate---glycerone phosphotransferase subunit DhaL: LMKG_01567, LMKG_02143; phosphoenolpyruvate---glycerone phosphotransferase subunit DhaM: LMKG_01563, LMKG_02142.
- Glycerone <=> Glycerol. Glycerol + NAD+ <=> Glycerone + NADH + H+ (R01034, EC 1.1.1.6). Catalysed by glycerol dehydrogenase: LMKG_01570.
- Agmatine <=> N-Carbamoylputrescine. Agmatine + H2O <=> N-Carbamoylputrescine + Ammonia (R01416, EC 3.5.3.12). Catalysed by agmatine deiminase: LMKG_02289, LMKG_02291.
- Putrescine <=> N-Acetylputrescine. Acetyl-CoA + Putrescine <=> CoA + N-Acetylputrescine (R01154, EC 2.3.1.57). Catalysed by diamine N-acetyltransferase: LMKG_02325, LMKG_02744.
- 3,4-Dihydroxymandelaldehyde <=> 3,4-Dihydroxyphenylethyleneglycol. 3,4-Dihydroxyphenylethyleneglycol + NAD+ <=> 3,4-Dihydroxymandelaldehyde + NADH + H+ (R04880, EC 1.1.1.1). Catalysed by acetaldehyde dehydrogenase / alcohol dehydrogenase: LMKG_00566.
- Creatinine <=> Creatine. Creatinine + H2O <=> Creatine (R01884, EC 3.5.2.10). Catalysed by creatinine amidohydrolase: LMKG_00361, LMKG_03010.
- 3'-Phosphoadenylyl sulfate <=> Adenylyl sulfate. 3'-Phosphoadenylyl sulfate + H2O <=> Adenylyl sulfate + Orthophosphate (R00508, EC 3.1.3.7). Catalysed by bifunctional oligoribonuclease and PAP phosphatase NrnA: LMKG_00631.
- Galactitol <=> Galactitol 1-phosphate. Galactitol + Protein N(pi)-phospho-L-histidine <=> Galactitol 1-phosphate + Protein histidine (R05570, EC 2.7.1.200). Catalysed by galactitol PTS system EIIA component: LMKG_00221, LMKG_01395, LMKG_02990; galactitol PTS system EIIB component: LMKG_00222, LMKG_01391, LMKG_02991; galactitol PTS system EIIC component: LMKG_00223, LMKG_01390, LMKG_02992.
- sn-Glycerol 3-phosphate <=> Glycerone phosphate. sn-Glycerol 3-phosphate + NAD+ <=> Glycerone phosphate + NADH + H+ (R00842, EC 1.1.1.94). Catalysed by glycerol-3-phosphate dehydrogenase (NAD(P)+): LMKG_00397.
- sn-Glycerol 3-phosphate <=> Glycerone phosphate. sn-Glycerol 3-phosphate + NADP+ <=> Glycerone phosphate + NADPH + H+ (R00844, EC 1.1.1.94). Catalysed by glycerol-3-phosphate dehydrogenase (NAD(P)+): LMKG_00397.
- sn-Glycerol 3-phosphate <=> Glycerol. ATP + Glycerol <=> ADP + sn-Glycerol 3-phosphate (R00847, EC 2.7.1.30). Catalysed by glycerol kinase: LMKG_00673, LMKG_01890.
- sn-Glycerol 3-phosphate <=> Glycerone phosphate. sn-Glycerol 3-phosphate + FAD <=> Glycerone phosphate + FADH2 (R00848, EC 1.1.5.3). Catalysed by glycerol-3-phosphate dehydrogenase: LMKG_00928.
- sn-Glycerol 3-phosphate <=> 1-Acyl-sn-glycerol 3-phosphate. Acyl phosphate + sn-Glycerol 3-phosphate <=> 1-Acyl-sn-glycerol 3-phosphate + Orthophosphate (R12241, EC 2.3.1.275). Catalysed by acyl phosphate:glycerol-3-phosphate acyltransferase: LMKG_00937.
- 1,2-Diacyl-sn-glycerol <=> Phosphatidate. ATP + 1,2-Diacyl-sn-glycerol <=> ADP + Phosphatidate (R02240, EC 2.7.1.107). Catalysed by diacylglycerol kinase (ATP): LMKG_02600.
- Diglucosyldiacylglycerol <=> Glycerophosphoglycoglycerolipid. Phosphatidylglycerol + Diglucosyldiacylglycerol <=> 1,2-Diacyl-sn-glycerol + Glycerophosphoglycoglycerolipid (R05081, EC 2.7.8.20). Catalysed by lipoteichoic acid synthase: LMKG_02365.
- 1,2-Diacyl-sn-glycerol <=> 1,2-Diacyl-3-alpha-D-glucosyl-sn-glycerol. UDP-glucose + 1,2-Diacyl-sn-glycerol <=> UDP + 1,2-Diacyl-3-alpha-D-glucosyl-sn-glycerol (R10850, EC 2.4.1.337). Catalysed by 1,2-diacylglycerol 3-alpha-glucosyltransferase: LMKG_02474.
- alpha-Kojibiosyldiacylglycerol <=> Glycerophosphoglycoglycerolipid. Phosphatidylglycerol + alpha-Kojibiosyldiacylglycerol <=> 1,2-Diacyl-sn-glycerol + Glycerophosphoglycoglycerolipid (R10849, EC 2.7.8.20). Catalysed by lipoteichoic acid synthase: LMKG_02365.
- N-Acetyl-D-glucosamine 6-phosphate <=> D-Glucosamine 6-phosphate. N-Acetyl-D-glucosamine 6-phosphate + H2O <=> D-Glucosamine 6-phosphate + Acetate (R02059, EC 3.5.1.25). Catalysed by N-acetylglucosamine-6-phosphate deacetylase: LMKG_00209, LMKG_01970.
- N-Acetyl-D-glucosamine 6-phosphate <=> N-Acetyl-D-mannosamine 6-phosphate (R02087, EC 5.1.3.9). Catalysed by N-acylglucosamine-6-phosphate 2-epimerase: LMKG_02033.
- Taurocholate <=> Cholic acid. Taurocholate + H2O <=> Cholic acid + Taurine (R02797, EC 3.5.1.24). Catalysed by choloylglycine hydrolase: LMKG_00256.
- Glycocholate <=> Cholic acid. Glycocholate + H2O <=> Cholic acid + Glycine (R05835, EC 3.5.1.24). Catalysed by choloylglycine hydrolase: LMKG_00256.
- Ethanolamine <=> Acetaldehyde. Ethanolamine <=> Acetaldehyde + Ammonia (R00749, EC 4.3.1.7). Catalysed by ethanolamine ammonia-lyase large subunit: LMKG_01756; ethanolamine ammonia-lyase small subunit: LMKG_01755; ethanolamine utilization protein EutA: LMKG_01757.
- CDP-diacylglycerol <=> Phosphatidylglycerophosphate. CDP-diacylglycerol + sn-Glycerol 3-phosphate <=> CMP + Phosphatidylglycerophosphate (R01801, EC 2.7.8.5). Catalysed by CDP-diacylglycerol---glycerol-3-phosphate 3-phosphatidyltransferase: LMKG_00820.
- Cardiolipin <=> Phosphatidylglycerol. 2 Phosphatidylglycerol <=> Cardiolipin + Glycerol (R07390, EC 2.7.8.-). Catalysed by cardiolipin synthase A/B: LMKG_02326, LMKG_02535.
- D-Glucose 6-phosphate <=> D-Glucose. ATP + D-Glucose <=> ADP + D-Glucose 6-phosphate (R00299, EC 2.7.1.2). Catalysed by glucokinase: LMKG_00880.
- D-Glucose 6-phosphate <=> D-Fructose 6-phosphate (R00771, EC 5.3.1.9). Catalysed by glucose-6-phosphate isomerase: LMKG_03048.
- D-Ornithine <=> 5-Amino-2-oxopentanoic acid. D-Ornithine + 2-Oxo acid <=> 5-Amino-2-oxopentanoic acid + D-Amino acid (R02459, EC 2.6.1.21). Catalysed by D-alanine transaminase: LMKG_00581.
- Glutathione disulfide <=> Glutathione. 2 Glutathione + NADP+ <=> Glutathione disulfide + NADPH + H+ (R00115, EC 1.8.1.7). Catalysed by glutathione reductase (NADPH): LMKG_00782, LMKG_02385.
- Glutathione disulfide <=> Glutathione. Hydrogen peroxide + 2 Glutathione <=> Glutathione disulfide + 2 H2O (R00274, EC 1.11.1.9). Catalysed by glutathione peroxidase: LMKG_01941.
- L-Fuculose 1-phosphate <=> Glycerone phosphate. L-Fuculose 1-phosphate <=> Glycerone phosphate + (S)-Lactaldehyde (R02262, EC 4.1.2.17). Catalysed by L-fuculose-phosphate aldolase: LMKG_00225.
- 4-Hydroxy-2-oxoglutarate <=> Glyoxylate. 4-Hydroxy-2-oxoglutarate <=> Pyruvate + Glyoxylate (R00470, EC 4.1.3.42). Catalysed by 2-dehydro-3-deoxyphosphogluconate aldolase / (4S)-4-hydroxy-2-oxoglutarate aldolase: LMKG_00360.
- L-Asparagine <=> L-Aspartate. L-Asparagine + H2O <=> L-Aspartate + Ammonia (R00485, EC 3.5.1.1). Catalysed by L-asparaginase: LMKG_00393.
- L-Asparagine <=> L-Aspartate. ATP + L-Aspartate + L-Glutamine + H2O <=> AMP + Diphosphate + L-Asparagine + L-Glutamate (R00578, EC 6.3.5.4). Catalysed by asparagine synthase (glutamine-hydrolysing): LMKG_02974.
- ITP <=> IMP. ITP + H2O <=> IMP + Diphosphate (R00720, EC 3.6.1.66). Catalysed by XTP/dITP diphosphohydrolase: LMKG_03114.
- ITP <=> IDP. ATP + IDP <=> ADP + ITP (R00722, EC 2.7.4.6). Catalysed by nucleoside-diphosphate kinase: LMKG_00405.
- Ethanol <=> Acetaldehyde. Ethanol + NAD+ <=> Acetaldehyde + NADH + H+ (R00754, EC 1.1.1.1). Catalysed by acetaldehyde dehydrogenase / alcohol dehydrogenase: LMKG_00566.
- D-Sorbitol <=> D-Fructose. D-Sorbitol + NAD+ <=> D-Fructose + NADH + H+ (R00875, EC 1.1.1.14). Catalysed by L-iditol 2-dehydrogenase: LMKG_01392, LMKG_02993, LMKG_02994.
- ADP-ribose <=> D-Ribose 5-phosphate. ADP-ribose + H2O <=> AMP + D-Ribose 5-phosphate (R01054, EC 3.6.1.13, 3.6.1.-). Catalysed by ADP-ribose diphosphatase: LMKG_00364.
- Butanal <=> Butanoyl-CoA. Butanal + CoA + NAD+ <=> Butanoyl-CoA + NADH + H+ (R01172, EC 1.2.1.10). Catalysed by acetaldehyde dehydrogenase (acetylating): LMKG_01752; acetaldehyde dehydrogenase / alcohol dehydrogenase: LMKG_00566.
- Butanoylphosphate <=> Butanoyl-CoA. Butanoyl-CoA + Orthophosphate <=> CoA + Butanoylphosphate (R01174, EC 2.3.1.19). Catalysed by phosphate butyryltransferase: LMKG_00849.
- O-Acetyl-L-homoserine <=> L-Homocysteine. O-Acetyl-L-homoserine + Hydrogen sulfide <=> L-Homocysteine + Acetate (R01287, EC 2.5.1.49). Catalysed by O-acetylhomoserine (thiol)-lyase: LMKG_01297.
- 2-Oxosuccinamate <=> Oxaloacetate. 2-Oxosuccinamate + H2O <=> Oxaloacetate + Ammonia (R00348, EC 3.5.1.3). Catalysed by omega-amidase: LMKG_01639.
- Acyl-[acyl-carrier protein] <=> trans-2,3-Dehydroacyl-[acyl-carrier protein]. Acyl-[acyl-carrier protein] + NADP+ <=> trans-2,3-Dehydroacyl-[acyl-carrier protein] + NADPH + H+ (R01404, EC 1.3.1.10, 1.3.1.104). Catalysed by enoyl-[acyl-carrier protein] reductase I: LMKG_01955; enoyl-[acyl-carrier protein] reductase III: LMKG_02669.
- Cob(I)alamin <=> Cobamide coenzyme. ATP + Cob(I)alamin <=> Triphosphate + Cobamide coenzyme (R01492, EC 2.5.1.154, 2.5.1.17). Catalysed by cob(I)alamin adenosyltransferase: LMKG_01719; ethanolamine utilization cobalamin adenosyltransferase: LMKG_01750.
- Deoxycytidine <=> dCMP. dCMP + H2O <=> Deoxycytidine + Orthophosphate (R01664, EC 3.1.3.5). Catalysed by 5'-nucleotidase: LMKG_02195.
- Butanoylphosphate <=> Butanoic acid. ATP + Butanoic acid <=> ADP + Butanoylphosphate (R01688, EC 2.7.2.7). Catalysed by butyrate kinase: LMKG_00848.
- (R)-S-Lactoylglutathione <=> (R)-Lactate. (R)-S-Lactoylglutathione + H2O <=> Glutathione + (R)-Lactate (R01736, EC 3.1.2.6). Catalysed by hydroxyacylglutathione hydrolase: LMKG_00144.
- O-Acetyl-L-homoserine <=> L-Homoserine. Acetyl-CoA + L-Homoserine <=> CoA + O-Acetyl-L-homoserine (R01776, EC 2.3.1.31). Catalysed by homoserine O-acetyltransferase/O-succinyltransferase: LMKG_01298.
- O-Acetyl-L-homoserine <=> L-Homocysteine. O-Acetyl-L-homoserine + Thiosulfate + Thioredoxin + H+ <=> L-Homocysteine + Sulfite + Thioredoxin disulfide + Acetate (R02026). Catalysed by cystathionine gamma-synthase: LMKG_02957; O-acetylhomoserine (thiol)-lyase: LMKG_01297.
- (S)-Lactaldehyde <=> Methylglyoxal. (S)-Lactaldehyde + NADP+ <=> Methylglyoxal + NADPH + H+ (R02260, EC 1.1.1.283). Catalysed by methylglyoxal/glyoxal reductase: LMKG_01047.
- Nicotinamide-beta-riboside <=> Nicotinamide. Nicotinamide-beta-riboside + Orthophosphate <=> Nicotinamide + alpha-D-Ribose 1-phosphate (R02294, EC 2.4.2.1). Catalysed by purine-nucleoside phosphorylase: LMKG_00377; purine-nucleoside phosphorylase: LMKG_00481.
- Nicotinamide-beta-riboside <=> Nicotinamide D-ribonucleotide. Nicotinamide D-ribonucleotide + H2O <=> Nicotinamide-beta-riboside + Orthophosphate (R02323, EC 3.1.3.5). Catalysed by 5'-nucleotidase: LMKG_02195.
- Nicotinamide D-ribonucleotide <=> NAD+. ATP + Nicotinamide D-ribonucleotide <=> Diphosphate + NAD+ (R00137, EC 2.7.7.18). Catalysed by nicotinate-nucleotide adenylyltransferase: LMKG_00725.
- Propane-1,2-diol <=> Propanal. Propane-1,2-diol <=> Propanal + H2O (R02376, EC 4.2.1.28). Catalysed by propanediol dehydratase large subunit: LMKG_01781; propanediol dehydratase medium subunit: LMKG_01780; propanediol dehydratase small subunit: LMKG_01779.
- Propane-1-ol <=> Propanal. Propane-1-ol + NAD+ <=> Propanal + NADH + H+ (R02377, EC 1.1.1.202). Catalysed by 1-propanol dehydrogenase: LMKG_01768.
- L-Rhamnose <=> L-Rhamnulose (R02437, EC 5.3.1.14). Catalysed by L-rhamnose isomerase: LMKG_02345.
- L-Rhamnulose <=> L-Rhamnulose 1-phosphate. ATP + L-Rhamnulose <=> ADP + L-Rhamnulose 1-phosphate (R03014, EC 2.7.1.5). Catalysed by rhamnulokinase: LMKG_02344.
- L-Rhamnulose 1-phosphate <=> Glycerone phosphate. L-Rhamnulose 1-phosphate <=> Glycerone phosphate + (S)-Lactaldehyde (R02263, EC 4.1.2.19). Catalysed by rhamnulose-1-phosphate aldolase: LMKG_02346.
- Deoxycytidine <=> Deoxyuridine. Deoxycytidine + H2O <=> Deoxyuridine + Ammonia (R02485, EC 3.5.4.5). Catalysed by cytidine deaminase: LMKG_00752.
- Deoxyuridine <=> dUMP. ATP + Deoxyuridine <=> ADP + dUMP (R02099, EC 2.7.1.21). Catalysed by thymidine kinase: LMKG_02486.
- Deoxyuridine <=> dUMP. dUMP + H2O <=> Deoxyuridine + Orthophosphate (R02102, EC 3.1.3.5). Catalysed by 5'-nucleotidase: LMKG_02195.
- Deoxyuridine <=> Uracil. Deoxyuridine + Orthophosphate <=> Uracil + 2-Deoxy-D-ribose 1-phosphate (R02484, EC 2.4.2.2, 2.4.2.1). Catalysed by pyrimidine-nucleoside phosphorylase: LMKG_00334; purine-nucleoside phosphorylase: LMKG_00377; purine-nucleoside phosphorylase: LMKG_00481.
- (R)-S-Lactoylglutathione <=> Methylglyoxal. (R)-S-Lactoylglutathione <=> Glutathione + Methylglyoxal (R02530, EC 4.4.1.5). Catalysed by lactoylglutathione lyase: LMKG_00143, LMKG_00470, LMKG_01503.
- Mannitol <=> D-Mannitol 1-phosphate. Protein N(pi)-phospho-L-histidine + Mannitol <=> Protein histidine + D-Mannitol 1-phosphate (R02704, EC 2.7.1.197). Catalysed by mannitol PTS system EIIA component: LMKG_02037; mannitol PTS system EIICBA or EIICB component: LMKG_02035.
- beta-D-Fructose 6-phosphate <=> alpha-D-Glucose 6-phosphate. alpha-D-Glucose 6-phosphate <=> beta-D-Fructose 6-phosphate (R02740, EC 5.3.1.9). Catalysed by glucose-6-phosphate isomerase: LMKG_03048.
- 2-Deoxy-D-ribose 1-phosphate <=> 2-Deoxy-D-ribose 5-phosphate (R02749, EC 5.4.2.7). Catalysed by phosphopentomutase: LMKG_00376.
- 2-Deoxy-D-ribose 5-phosphate <=> D-Glyceraldehyde 3-phosphate. 2-Deoxy-D-ribose 5-phosphate <=> D-Glyceraldehyde 3-phosphate + Acetaldehyde (R01066, EC 4.1.2.4). Catalysed by deoxyribose-phosphate aldolase: LMKG_00332.
- 3-Oxoacyl-[acyl-carrier protein] <=> (3R)-3-Hydroxyacyl-[acyl-carrier protein]. (3R)-3-Hydroxyacyl-[acyl-carrier protein] + NADP+ <=> 3-Oxoacyl-[acyl-carrier protein] + NADPH + H+ (R02767, EC 1.1.1.100). Catalysed by 3-oxoacyl-[acyl-carrier protein] reductase: LMKG_00531, LMKG_00822, LMKG_02017.
- (3R)-3-Hydroxyacyl-[acyl-carrier protein] <=> trans-2,3-Dehydroacyl-[acyl-carrier protein]. (3R)-3-Hydroxyacyl-[acyl-carrier protein] <=> trans-2,3-Dehydroacyl-[acyl-carrier protein] + H2O (R10208, EC 4.2.1.59). Catalysed by 3-hydroxyacyl-[acyl-carrier-protein] dehydratase: LMKG_03212.
- UDP-N-acetylmuramoyl-L-alanine <=> UDP-N-acetylmuramoyl-L-alanyl-D-glutamate. ATP + UDP-N-acetylmuramoyl-L-alanine + D-Glutamate <=> ADP + Orthophosphate + UDP-N-acetylmuramoyl-L-alanyl-D-glutamate (R02783, EC 6.3.2.9). Catalysed by UDP-N-acetylmuramoylalanine--D-glutamate ligase: LMKG_00288.
- UDP-N-acetylmuramoyl-L-alanyl-gamma-D-glutamyl-L-lysine <=> UDPMurNAc(oyl-L-Ala-D-gamma-Glu-L-Lys-D-Ala-D-Ala). ATP + UDP-N-acetylmuramoyl-L-alanyl-gamma-D-glutamyl-L-lysine + D-Alanyl-D-alanine <=> ADP + Orthophosphate + UDPMurNAc(oyl-L-Ala-D-gamma-Glu-L-Lys-D-Ala-D-Ala) (R04573, EC 6.3.2.10). Catalysed by UDP-N-acetylmuramoyl-tripeptide--D-alanyl-D-alanine ligase: LMKG_02439.
- UDPMurNAc(oyl-L-Ala-D-gamma-Glu-L-Lys-D-Ala-D-Ala) <=> MurAc(oyl-L-Ala-D-gamma-Glu-L-Lys-D-Ala-D-Ala)-diphospho-undecaprenol. UDPMurNAc(oyl-L-Ala-D-gamma-Glu-L-Lys-D-Ala-D-Ala) + di-trans,poly-cis-Undecaprenyl phosphate <=> UMP + MurAc(oyl-L-Ala-D-gamma-Glu-L-Lys-D-Ala-D-Ala)-diphospho-undecaprenol (R05629, EC 2.7.8.13). Catalysed by phospho-N-acetylmuramoyl-pentapeptide-transferase: LMKG_00287.
- MurAc(oyl-L-Ala-D-gamma-Glu-L-Lys-D-Ala-D-Ala)-diphospho-undecaprenol <=> Undecaprenyl-diphospho-N-acetylmuramoyl-(N-acetylglucosamine)-L-alanyl-gamma-D-glutamyl-L-lysyl-D-alanyl-D-alanine. MurAc(oyl-L-Ala-D-gamma-Glu-L-Lys-D-Ala-D-Ala)-diphospho-undecaprenol + UDP-N-acetyl-alpha-D-glucosamine <=> Undecaprenyl-diphospho-N-acetylmuramoyl-(N-acetylglucosamine)-L-alanyl-gamma-D-glutamyl-L-lysyl-D-alanyl-D-alanine + UDP (R05662, EC 2.4.1.227). Catalysed by UDP-N-acetylglucosamine--N-acetylmuramyl-(pentapeptide) pyrophosphoryl-undecaprenol N-acetylglucosamine transferase: LMKG_00289.
- XTP <=> Xanthosine 5'-phosphate. XTP + H2O <=> Xanthosine 5'-phosphate + Diphosphate (R02720, EC 3.6.1.66). Catalysed by XTP/dITP diphosphohydrolase: LMKG_03114.
- Pantetheine <=> Pantetheine 4'-phosphate. ATP + Pantetheine <=> ADP + Pantetheine 4'-phosphate (R02971, EC 2.7.1.33). Catalysed by type I pantothenate kinase: LMKG_02369; type III pantothenate kinase: LMKG_02752.
- 3-Mercaptolactate <=> Mercaptopyruvate. 3-Mercaptolactate + NAD+ <=> Mercaptopyruvate + NADH + H+ (R03104, EC 1.1.1.27). Catalysed by L-lactate dehydrogenase: LMKG_00677, LMKG_02970, LMKG_03146.
- UDP-N-acetylmuramoyl-L-alanine <=> UDP-N-acetylmuramate. ATP + UDP-N-acetylmuramate + L-Alanine <=> ADP + Orthophosphate + UDP-N-acetylmuramoyl-L-alanine (R03193, EC 6.3.2.8). Catalysed by UDP-N-acetylmuramate--alanine ligase: LMKG_00596.
- O-Acetyl-L-homoserine <=> L-Cystathionine. O-Acetyl-L-homoserine + L-Cysteine <=> L-Cystathionine + Acetate (R03217, EC 2.5.1.48). Catalysed by cystathionine gamma-synthase: LMKG_02957.
- 2',3'-Cyclic AMP <=> 3'-AMP. 2',3'-Cyclic AMP + H2O <=> 3'-AMP (R03537, EC 3.1.4.16). Catalysed by 2',3'-cyclic-nucleotide 2'-phosphodiesterase: LMKG_00814.
- 2',3'-Cyclic UMP <=> 3'-UMP. 2',3'-Cyclic UMP + H2O <=> 3'-UMP (R03538, EC 3.1.4.16). Catalysed by 2',3'-cyclic-nucleotide 2'-phosphodiesterase: LMKG_00814.
- Carbamate <=> Carbamoyl phosphate. ATP + Carbamate <=> ADP + Carbamoyl phosphate (R01395, EC 2.7.2.2, 6.3.5.5). Catalysed by carbamate kinase: LMKG_02290; carbamoyl-phosphate synthase large subunit: LMKG_00503; carbamoyl-phosphate synthase small subunit: LMKG_00502.
- D-Allose 6-phosphate <=> D-Allulose 6-phosphate (R09030, EC 5.3.1.6). Catalysed by ribose 5-phosphate isomerase B: LMKG_01141, LMKG_01401, LMKG_01569, LMKG_02982, LMKG_02995.
- L-Selenocysteine <=> L-Alanine + Hydrogen selenide. L-Selenocysteine + Reduced acceptor <=> Hydrogen selenide + L-Alanine + Acceptor (R03599, EC 4.4.1.16). Catalysed by cysteine desulfurase / selenocysteine lyase: LMKG_03208.
- Phylloquinone <=> Phylloquinol. Phylloquinone + NADH + H+ <=> Phylloquinol + NAD+ (R03816, EC 1.6.5.2). Catalysed by NAD(P)H dehydrogenase (quinone): LMKG_03085; NAD(P)H dehydrogenase (quinone): LMKG_01472.
- Glutaminyl-tRNA <=> L-Glutamyl-tRNA(Gln). Glutaminyl-tRNA + L-Glutamate + Orthophosphate + ADP <=> L-Glutamyl-tRNA(Gln) + L-Glutamine + ATP + H2O (R03905, EC 6.3.5.7). Catalysed by aspartyl-tRNA(Asn)/glutamyl-tRNA(Gln) amidotransferase subunit A: LMKG_02598; aspartyl-tRNA(Asn)/glutamyl-tRNA(Gln) amidotransferase subunit B: LMKG_02599; aspartyl-tRNA(Asn)/glutamyl-tRNA(Gln) amidotransferase subunit C: LMKG_02597.
- L-Glutamyl-tRNA(Gln) <=> L-Glutamate. ATP + L-Glutamate + tRNA(Gln) <=> AMP + Diphosphate + L-Glutamyl-tRNA(Gln) (R03651, EC 6.1.1.24). Catalysed by nondiscriminating glutamyl-tRNA synthetase: LMKG_01690.
- 2',3'-Cyclic CMP <=> 3'-CMP. 2',3'-Cyclic CMP + H2O <=> 3'-CMP (R03929, EC 3.1.4.16). Catalysed by 2',3'-cyclic-nucleotide 2'-phosphodiesterase: LMKG_00814.
- O-1-Alk-1-enyl-2-acyl-sn-glycero-3-phosphoethanolamine <=> 1-Alkenyl-2-acylglycerol. O-1-Alk-1-enyl-2-acyl-sn-glycero-3-phosphoethanolamine + H2O <=> 1-Alkenyl-2-acylglycerol + Ethanolamine phosphate (R07381, EC 3.1.4.3). Catalysed by phospholipase C: LMKG_02770.
- L-Selenocysteine <=> L-Selenocystathionine. O-Phosphorylhomoserine + L-Selenocysteine <=> L-Selenocystathionine + Orthophosphate (R04944, EC 2.5.1.48). Catalysed by cystathionine gamma-synthase: LMKG_02957.
- L-Selenocystathionine <=> Selenohomocysteine. L-Selenocystathionine + H2O <=> Selenohomocysteine + Ammonia + Pyruvate (R04941, EC 4.4.1.13). Catalysed by cysteine-S-conjugate beta-lyase: LMKG_02958; cysteine-S-conjugate beta-lyase: LMKG_03045.
- Selenohomocysteine <=> L-Selenomethionine. Selenohomocysteine + 5-Methyltetrahydropteroyltri-L-glutamate <=> L-Selenomethionine + Tetrahydropteroyltri-L-glutamate (R09365, EC 2.1.1.13, 2.1.1.14). Catalysed by 5-methyltetrahydropteroyltriglutamate--homocysteine methyltransferase: LMKG_02956; methionine synthase / methylenetetrahydrofolate reductase (NADH): LMKG_02959.
- L-Selenomethionine <=> Selenomethionyl-tRNA(Met). ATP + L-Selenomethionine + tRNA(Met) <=> AMP + Diphosphate + Selenomethionyl-tRNA(Met) (R04773, EC 6.1.1.10). Catalysed by methionyl-tRNA synthetase: LMKG_02798.
- L-Selenocysteine <=> L-Selenocystathionine. O-Succinyl-L-homoserine + L-Selenocysteine <=> L-Selenocystathionine + Succinate (R04946, EC 2.5.1.48). Catalysed by cystathionine gamma-synthase: LMKG_02957.
- 2',3'-Cyclic GMP <=> Guanosine 3'-phosphate. 2',3'-Cyclic GMP + H2O <=> Guanosine 3'-phosphate (R05135, EC 3.1.4.16). Catalysed by 2',3'-cyclic-nucleotide 2'-phosphodiesterase: LMKG_00814.
- trans-3-Chloroallyl aldehyde <=> trans-3-Chloro-2-propene-1-ol. trans-3-Chloro-2-propene-1-ol + NAD+ <=> trans-3-Chloroallyl aldehyde + NADH + H+ (R05233, EC 1.1.1.1). Catalysed by acetaldehyde dehydrogenase / alcohol dehydrogenase: LMKG_00566.
- cis-3-Chloroallyl aldehyde <=> cis-3-Chloro-2-propene-1-ol. cis-3-Chloro-2-propene-1-ol + NAD+ <=> cis-3-Chloroallyl aldehyde + NADH + H+ (R05234, EC 1.1.1.1). Catalysed by acetaldehyde dehydrogenase / alcohol dehydrogenase: LMKG_00566.
- 4-Chlorocatechol <=> 5-Chloro-2-hydroxymuconic semialdehyde. 4-Chlorocatechol + Oxygen <=> 5-Chloro-2-hydroxymuconic semialdehyde (R05406, EC 1.13.11.2). Catalysed by catechol 2,3-dioxygenase: LMKG_01242.
- Cobalt-precorrin 3 <=> Cobalt-precorrin 4. Cobalt-precorrin 3 + S-Adenosyl-L-methionine <=> Cobalt-precorrin 4 + S-Adenosyl-L-homocysteine (R05809, EC 2.1.1.131). Catalysed by precorrin-3B C17-methyltransferase / cobalt-factor III methyltransferase: LMKG_01729.
- D-Sorbitol <=> Sorbitol 6-phosphate. Protein N(pi)-phospho-L-histidine + D-Sorbitol <=> Protein histidine + Sorbitol 6-phosphate (R05820, EC 2.7.1.198). Catalysed by glucitol/sorbitol PTS system EIIA component: LMKG_01354; glucitol/sorbitol PTS system EIIB component: LMKG_01353; glucitol/sorbitol PTS system EIIC component: LMKG_01352.
- (R)-Lipoate <=> Lipoyl-AMP. ATP + (R)-Lipoate <=> Diphosphate + Lipoyl-AMP (R07770, EC 6.3.1.20). Catalysed by lipoate---protein ligase: LMKG_01113, LMKG_02361.
- Linamarin <=> Acetone cyanohydrin. Linamarin + H2O <=> Acetone cyanohydrin + beta-D-Glucose (R10040, EC 3.2.1.21). Catalysed by beta-glucosidase: LMKG_02053, LMKG_02624; beta-glucosidase: LMKG_01540.
- (S)-2-Aminobutanoate <=> 2-Oxobutanoate. (S)-2-Aminobutanoate + 2-Oxoglutarate <=> 2-Oxobutanoate + L-Glutamate (R10991, EC 2.6.1.42). Catalysed by branched-chain amino acid aminotransferase: LMKG_01946.
- (S)-2-Aminobutanoate <=> gamma-L-Glutamyl-L-2-aminobutyrate. ATP + L-Glutamate + (S)-2-Aminobutanoate <=> ADP + Orthophosphate + gamma-L-Glutamyl-L-2-aminobutyrate (R10993, EC 6.3.2.2). Catalysed by glutamate---cysteine ligase: LMKG_02067.
- (R)-Lipoate <=> Enzyme N6-(lipoyl)lysine. ATP + (R)-Lipoate + [Lipoyl-carrier protein]-L-lysine <=> Protein N6-(lipoyl)lysine + AMP + Diphosphate (R11143, EC 6.3.1.20). Catalysed by lipoate---protein ligase: LMKG_01113, LMKG_02361.
- Isomaltose <=> D-Glucose. Isomaltose + H2O <=> alpha-D-Glucose + D-Glucose (R01718, EC 3.2.1.10). Catalysed by oligo-1,6-glucosidase: LMKG_02791.
- Acyl-[acyl-carrier protein] <=> Acyl phosphate. Acyl-[acyl-carrier protein] + Orthophosphate <=> Acyl phosphate + Acyl-carrier protein (R12240, EC 2.3.1.274). Catalysed by phosphate acyltransferase: LMKG_00529.
- (R)-Lipoate <=> Lipoylprotein. ATP + (R)-Lipoate + Glycine cleavage system H <=> Lipoylprotein + AMP + Diphosphate (R12433, EC 6.3.1.20). Catalysed by lipoate---protein ligase: LMKG_01113, LMKG_02361.
- Dihydrolipoate <=> Dihydrolipoyl-AMP. ATP + Dihydrolipoate <=> Dihydrolipoyl-AMP + Diphosphate (R12434). Catalysed by lipoate---protein ligase: LMKG_01113, LMKG_02361.
- Daidzin <=> Daidzein. Daidzin + H2O <=> Daidzein + beta-D-Glucose (R13051, EC 3.2.1.21). Catalysed by beta-glucosidase: LMKG_02053, LMKG_02624; beta-glucosidase: LMKG_01540.
- Acyl-[acyl-carrier protein] + Malonyl-[acyl-carrier protein] <=> 3-Oxoacyl-[acyl-carrier protein] + CO2 + Acyl-carrier protein (R02768, EC 2.3.1.179). Catalysed by 3-oxoacyl-[acyl-carrier-protein] synthase II: LMKG_00108.

## Other genes on the map
- LMKG_02498: ATP synthase subunit A [K02108]
- LMKG_02500: ATP synthase subunit B [K02109]
- LMKG_02238: ATP synthase F0 [K02110]
- LMKG_02499: ATP synthase subunit C [K02110]
- LMKG_02236: F0F1 ATP synthase subunit alpha [K02111; EC 7.1.2.2, 7.2.2.1]
- LMKG_02502: ATP synthase subunit alpha [K02111; EC 7.1.2.2, 7.2.2.1]
- LMKG_02234: F0F1 ATP synthase subunit beta [K02112; EC 7.1.2.2, 7.2.2.1]
- LMKG_02504: ATP synthase beta subunit [K02112; EC 7.1.2.2, 7.2.2.1]
- LMKG_02237: conserved hypothetical protein [K02113]
- LMKG_02501: ATP synthase subunit delta [K02113]
- LMKG_03213: ATP synthase epsilon subunit [K02114]
- LMKG_02235: ATP synthase gamma subunit [K02115]
- LMKG_02503: ATP synthase gamma subunit [K02115]
- LMKG_01969: glucosamine-6-phosphate deaminase [K02564; EC 3.5.99.6]
- LMKG_02807: conserved hypothetical protein [K02564; EC 3.5.99.6]
- LMKG_02864: pyridine nucleotide-disulfide oxidoreductase [K03885; EC 1.6.5.9]
- LMKG_03025: pyridine nucleotide-disulfide oxidoreductase [K03885; EC 1.6.5.9]
- LMKG_00443: penicillin-binding protein [K05366; EC 2.4.99.28, 3.4.16.4]
- LMKG_02084: D-alanyl-D-alanine carboxypeptidase [K07258; EC 3.4.16.4]
- LMKG_00482: D-alanyl-D-alanine carboxypeptidase [K07260; EC 3.4.17.14]
- LMKG_00285: penicillin-binding protein 2B [K08724]
- LMKG_01634: transaminase [K08969; EC 2.6.1.117]
- LMKG_00078: penicillin-binding protein [K12555; EC 2.4.99.28, 3.4.16.4]
- LMKG_00777: penicillin-binding protein [K21465]

Name of this pathway: Metabolic pathways - Listeria monocytogenes FSL R2-561
KEGG pathway lmg01100

## Modules complete in this genome
- Valine/isoleucine biosynthesis, pyruvate => valine / 2-oxobutanoate => isoleucine (M00019)
- Cysteine biosynthesis, serine => cysteine (M00021)
- Shikimate pathway, phosphoenolpyruvate + erythrose-4P => chorismate (M00022)
- Tryptophan biosynthesis, chorismate => tryptophan (M00023)
- C10-C20 isoprenoid biosynthesis, bacteria (M00364)
- Histidine biosynthesis, PRPP => histidine (M00026)
- Ornithine biosynthesis, glutamate => ornithine (M00028)
- De novo purine biosynthesis, PRPP + glutamine => IMP (M00048)
- Adenine ribonucleotide biosynthesis, IMP => ADP,ATP (M00049)
- Guanine ribonucleotide biosynthesis, IMP => GDP,GTP (M00050)
- Pyrimidine ribonucleotide biosynthesis, UMP => UDP/UTP,CDP/CTP (M00052)
- Deoxyribonucleotide biosynthesis, ADP/GDP/CDP/UDP => dATP/dGTP/dCTP/dUTP (M00053)
- C1-unit interconversion, prokaryotes (M00140)
- Citrate cycle, first carbon oxidation, oxaloacetate => 2-oxoglutarate (M00010)
- Glycolysis, core module involving three-carbon compounds (M00002)
- Pentose phosphate pathway (Pentose phosphate cycle) (M00004)
- PRPP biosynthesis, ribose-5P => PRPP (M00005)
- Pentose phosphate pathway, oxidative phase, glucose-6P => ribulose-5P (M00006)
- Glycolysis (Embden-Meyerhof pathway), glucose => pyruvate (M00001)
- NAD biosynthesis, aspartate => quinolinate => NAD (M00115)
- Menaquinone biosynthesis, chorismate (+ polyprenyl-PP) => menaquinol (M00116)
- Pantothenate biosynthesis, valine/L-aspartate => pantothenate (M00119)
- Lysine biosynthesis, acetyl-DAP pathway, aspartate => lysine (M00525)
- Pentose phosphate pathway, non-oxidative phase, fructose-6P => ribose-5P (M00007)
- Proline biosynthesis, glutamate => proline (M00015)
- Methionine biosynthesis, aspartate => homoserine => methionine (M00017)
- Threonine biosynthesis, aspartate => homoserine => threonine (M00018)
- Coenzyme A biosynthesis, pantothenate => CoA (M00120)
- C5 isoprenoid biosynthesis, non-mevalonate pathway (M00096)
- UDP-Glc biosynthesis, Glc => UDP-Glc (M00549)
- Glycine cleavage system (M00621)
- Isoleucine biosynthesis, threonine => 2-oxobutanoate => isoleucine (M00570)
- F-type ATPase, prokaryotes and chloroplasts (M00157)
- Phosphate acetyltransferase-acetate kinase pathway, acetyl-CoA => acetate (M00579)
- Leucine biosynthesis, 2-oxoisovalerate => 2-oxoisocaproate (M00432)
- Fatty acid biosynthesis, initiation (M00082)
- Fatty acid biosynthesis, elongation (M00083)
- Pyruvate oxidation, pyruvate => acetyl-CoA (M00307)
- Arginine biosynthesis, ornithine => arginine (M00844)
- dTDP-L-Rha biosynthesis, Glc-1P => dTDP-L-Rha (M00793)
- Molybdenum cofactor biosynthesis, GTP => molybdenum cofactor (M00880)
- Pyrimidine deoxyribonucleotide biosynthesis, UDP => dTTP (M00938)
- Heme biosynthesis, bacteria, glutamyl-tRNA => coproporphyrin III => heme (M00926)
- UDP-GlcNAc biosynthesis, prokaryotes, Fru-6P => UDP-GlcNAc (M00909)
- Pyridoxal phosphate biosynthesis, R5P + glyceraldehyde-3P + glutamine => pyridoxal-P (M00916)
- Thiamine salvage pathway, HMP/HET => TMP (M00899)
- Cobalamin biosynthesis, anaerobic, uroporphyrinogen III => sirohydrochlorin => cobyrinate a,c-diamide (M00924)
- UDP-MurNAc biosynthesis, Fru-6P => UDP-MurNAc (M00995)

## Related pathways
- Glycolysis / Gluconeogenesis; Citrate cycle (TCA cycle); Pentose phosphate pathway; Pentose and glucuronate interconversions; Fructose and mannose metabolism; Galactose metabolism; Fatty acid biosynthesis; Fatty acid degradation; Mycolic acid biosynthesis; Secondary bile acid biosynthesis; Ubiquinone and other terpenoid-quinone biosynthesis; Oxidative phosphorylation; Arginine biosynthesis; Purine metabolism; Pyrimidine metabolism; Alanine, aspartate and glutamate metabolism; Glycine, serine and threonine metabolism; Monobactam biosynthesis; Cysteine and methionine metabolism; Valine, leucine and isoleucine degradation; Valine, leucine and isoleucine biosynthesis; Lysine biosynthesis; Lysine degradation; Arginine and proline metabolism; Carbapenem biosynthesis; Histidine metabolism; Tyrosine metabolism; Phenylalanine metabolism; Benzoate degradation; Tryptophan metabolism; Phenylalanine, tyrosine and tryptophan biosynthesis; Novobiocin biosynthesis; beta-Alanine metabolism; Taurine and hypotaurine metabolism; Selenocompound metabolism; Cyanoamino acid metabolism; D-Amino acid metabolism; Glutathione metabolism; Starch and sucrose metabolism; Other glycan degradation; Amino sugar and nucleotide sugar metabolism; Streptomycin biosynthesis; Polyketide sugar unit biosynthesis; Acarbose and validamycin biosynthesis; Biosynthesis of various nucleotide sugars; O-Antigen repeat unit biosynthesis; Exopolysaccharide biosynthesis; Peptidoglycan biosynthesis; Teichoic acid biosynthesis; Glycerolipid metabolism; Inositol phosphate metabolism; Glycerophospholipid metabolism; Pyruvate metabolism; Xylene degradation; Chloroalkane and chloroalkene degradation; Naphthalene degradation; Aminobenzoate degradation; Glyoxylate and dicarboxylate metabolism; Propanoate metabolism; Styrene degradation; Butanoate metabolism; C5-Branched dibasic acid metabolism; One carbon pool by folate; Methane metabolism; Carbon fixation by Calvin cycle; Other carbon fixation pathways; Thiamine metabolism; Riboflavin metabolism; Vitamin B6 metabolism; Nicotinate and nicotinamide metabolism; Pantothenate and CoA biosynthesis; Biotin metabolism; Lipoic acid metabolism; Folate biosynthesis; Porphyrin metabolism; Terpenoid backbone biosynthesis; Carotenoid biosynthesis; Nitrogen metabolism; Sulfur metabolism; Degradation of flavonoids; Biosynthesis of various plant secondary metabolites
